2702.153 (emmamglass/Gardnerella_Pangenome), a genome-scale metabolic model of Gardnerella vaginalis: subsystems with one or two reactions
The model file names no subsystems; reactions are grouped by the subsystem or pathway that their identifiers have in BiGG, VMH, KEGG or MetaCyc, so a group may be only a fragment of its pathway.
The model names genes by KEGG entries, such as gva:HMPREF0424_1201. These are probably homologs, not this organism's own genes.

1. Biotin:CoA ligase (AMP-forming), EC 6.2.1.11, 6.3.4.10, 6.3.4.11
   BIOT + ATP -> PPi + Biotinyl-5-AMP  (cytosol)
   Genes: gva:HMPREF0424_1201 or dga:DEGR_01000
2. Biotinyl-5'-AMP:apo-[carboxylase] ligase (AMP-forming), EC 6.3.4.10, 6.3.4.11, 6.3.4.15
   Apo-[carboxylase] + Biotinyl-5-AMP <-> AMP + 2 H+ + Holo-[carboxylase]  (cytosol)
   Genes: gva:HMPREF0424_1201 or dga:DEGR_01000
Subsystem: Biotin metabolism

1. ATP:molybdopterin adenylyltransferase, EC 2.7.7.75
   Molybdopterin + ATP <-> 5'-O-{[({[(5aR,8R,9aR)-2-amino-4-oxo-6-sulfanyl-7-sulfido-3,5,5a,8,9a,10-hexahydro-4H-pyrano[3,2-g]pteridin-8-yl]methoxy}phosphinato)oxy]phosphinato}adenosine + PPi  (cytosol)
   Genes: bbay:A4V04_07180
2. Adenylyl-Molybdopterin:Molybdate Molybdate Transferase (Amp-Forming), EC 2.10.1.1
   Molybdate + 5'-O-{[({[(5aR,8R,9aR)-2-amino-4-oxo-6-sulfanyl-7-sulfido-3,5,5a,8,9a,10-hexahydro-4H-pyrano[3,2-g]pteridin-8-yl]methoxy}phosphinato)oxy]phosphinato}adenosine + H+ <-> Mo-molybdopterin + H2O + AMP  (cytosol)
   Genes: aai:AARI_04680 or iva:Isova_2221
Subsystem: molybdenum cofactor biosynthesis

1. (R)-Prunasin beta-D-glucohydrolase, EC 3.2.1.118
   H2O + (R)-Prunasin <-> Mandelonitrile + ALPHA-D-GLUCOSE  (cytosol)
   Genes: now:GBF35_11770
2. amygdalin beta-glucosidase, EC 3.2.1.117
   (R)-Prunasin + ALPHA-D-GLUCOSE <-> (R)-Amygdalin + H2O  (cytosol)
   Genes: now:GBF35_11770
Subsystem: Cyanoamino acid metabolism

1. Beta-D-Glucosyl-2-Coumarinate Glucohydrolase, EC 3.2.1.21
   beta-D-Glucosyl-2-coumarinate + H2O <-> 2-Coumarinate + beta-D-Glucose  (cytosol)
   Genes: now:GBF35_11770
Subsystem: Phenylpropanoid biosynthesis

1. ALAR, EC 5.1.1.1
   L-Alanine <-> D-Alanine  (cytosol)
   Genes: coa:DR71_1499 or rrs:RoseRS_2559 or gva:HMPREF0424_1052
2. ALAALAr, EC 6.3.2.4
   ATP + 2 D-Alanine -> ADP + Phosphate + H+ + Ala-Ala  (cytosol)
   Genes: gvg:HMPREF0421_20313
Subsystem: D-Alanine metabolism

1. 3-Ketolactose Hydrolase, EC 3.2.1.23
   3-Ketolactose + H2O <-> 3-Keto-beta-D-galactose + beta-D-Glucose  (cytosol)
   Genes: lrs:PX52LOC_03356 or stv:V470_03170 or bbp:BBPR_0482
Subsystem: lactose degradation II

1. R06099, EC 3.2.1.23
   LacCer + H2O <-> alpha-D-Galactose + Glucocerebroside  (cytosol)
   Genes: lrs:PX52LOC_03356 or stv:V470_03170 or bbp:BBPR_0482
2. Sulfatide sulfohydrolase, EC 3.1.6.1, 3.1.6.8
   Sulfatide + H2O <-> Cerebroside + Sulfate + H+  (cytosol)
   Genes: vir:X953_15095
Subsystem: Sphingolipid metabolism

1. Acrylamidase, EC 3.5.1.4
   Acrylamide + H2O -> Acrylate + NH3  (cytosol)
   Genes: lagg:B0E33_10030
Subsystem: Styrene degradation

1. Acylamide aminohydrolase, EC 3.5.1.4
   Benzamide + H2O -> Benzoate + NH3  (cytosol)
   Genes: lagg:B0E33_10030
Subsystem: Aminobenzoate degradation

1. Hydroxymethylglutaryl Coa Synthase, Mitochondrial, EC 2.3.3.10, 4.1.3.5
   Acetoacetyl-CoA + H2O + Acetyl-CoA -> CoA + H+ + HMG-CoA  (cytosol)
   Genes: gva:HMPREF0424_0359
Subsystem: Synthesis and degradation of ketone bodies

1. alkanesulfonate, reduced-FMN:oxygen oxidoreductase, EC 1.14.14.5
   Alkanesulfonate + O2 + FMNH2 <-> Sulfite + RCHO + H2O + FMN  (cytosol)
   Genes: pam:PANA_1376
Subsystem: Sulfur metabolism

1. Formyltetrahydrofolate Hydrolase, EC 3.5.1.10
   H2O + 10-Formyltetrahydrofolate <-> Formate + H+ + Tetrahydrofolate  (cytosol)
   Genes: tbh:Tbon_13540
2. Phosphoglycolate Phosphatase, Glyoxysomal, EC 3.1.3.18
   2-Phosphoglycolate + H2O -> Phosphate + Glycolate  (cytosol)
   Genes: gvh:HMPREF9231_0751 or cgy:CGLY_10085
Subsystem: Glyoxylate and dicarboxylate metabolism

1. Udp-N-Acetyl-D-Glucosamine:Undecaprenyl-Phosphate N-Acetyl-D-Glucosamine Phosphotransferase, EC 2.7.8.33
   UDP-N-acetylglucosamine + Undecaprenylphosphate <-> Undecaprenyl diphospho N-acetyl-glucosamine + UMP  (cytosol)
   Genes: gva:HMPREF0424_1083
Subsystem: enterobacterial common antigen biosynthesis

1. Estrone 3-sulfate sulfohydrolase, EC 3.1.6.1, 3.1.6.2
   Estrone 3-sulfate + H2O -> Estrone + Sulfate + H+  (cytosol)
   Genes: vir:X953_15095
Subsystem: Steroid hormone biosynthesis

1. rxn07486, EC 2.7.1.69
   L-Ascorbate + Protein N-pros-phosphohistidine <-> L-Ascorbate 6-phosphate + Protein histidine  (cytosol)
   Genes: gva:HMPREF0424_0633 or bbv:HMPREF9228_1987
Subsystem: Ascorbate and aldarate metabolism

1. FMN reductase, EC 1.5.1.-, 1.5.1.29, 1.5.1.38
   NADPH + FMN + H+ <-> NADP + FMNH2  (cytosol)
   Genes: gvg:HMPREF0421_20229
Subsystem: Butirosin and neomycin biosynthesis

1. Acetyl-Coa:Phosphate Acetyltransferase, EC 2.3.1.8
   Phosphate + Acetyl-CoA <-> Acetylphosphate + CoA  (cytosol)
   Genes: gva:HMPREF0424_0624
2. Acetate Kinase (Ec:2.7.2.1), EC 2.7.2.15
   Acetate + ATP <-> ADP + Acetylphosphate  (cytosol)
   Genes: gva:HMPREF0424_0623
Subsystem: Taurine and hypotaurine metabolism

1. rxn04673, EC 2.5.1.-
   1-4-Dihydroxy-2-naphthoate + Phytyl diphosphate -> Demethylphylloquinone + CO2 + PPi + 2 H+  (cytosol)
   Genes: gva:HMPREF0424_0615
2. Tyrosine Transaminase, EC 2.6.1.1, 2.6.1.5, 2.6.1.57
   L-Tyrosine + 2-Oxoglutarate <-> L-Glutamate + p-hydroxyphenylpyruvate  (cytosol)
   Genes: gva:HMPREF0424_1220
Subsystem: Ubiquinone and other terpenoid-quinone biosynthesis

1. GALU, EC 2.7.7.9
   UTP + Glucose-1-phosphate <-> PPi + UDP-glucose  (cytosol)
   Genes: gvh:HMPREF9231_0746
Subsystem: Pentose and glucuronate interconversions

1. Acetyl-Coa C-Acyltransferase, Putative / 3-Ketoacyl-Coa Thiolase, Putative, EC 2.3.1.9
   2 Acetyl-CoA <-> CoA + Acetoacetyl-CoA  (cytosol)
   Genes: gva:HMPREF0424_0362
2. primary_alcohol:NAD+ oxidoreductase, EC 1.1.1.1, 1.1.1.71
   1-Alcohol + NAD <-> NADH + H+ + RCHO  (cytosol)
   Genes: gvh:HMPREF9231_0240 or gvg:HMPREF0421_20841
Subsystem: Fatty Acid Degradation

1. Acetyl-Coa C-Acyltransferase, Putative / 3-Ketoacyl-Coa Thiolase, Putative, EC 2.3.1.16, 2.3.1.9
   Butyryl-CoA + Acetyl-CoA <-> 3-Oxohexanoyl-CoA + CoA  (cytosol)
   Genes: gva:HMPREF0424_0362
Subsystem: Fatty acid elongation

1. Chloroacetic acid halidohydrolase, EC 3.8.1.2, 3.8.1.3
   Chloroacetic acid + H2O <-> Cl- + Glycolate + H+  (cytosol)
   Genes: gva:HMPREF0424_0848
Subsystem: Chlorocyclohexane and chlorobenzene degradation

1. cis-3-Chloro-2-propene-1-ol:NAD+ oxidoreductase, EC 1.1.1.1
   cis-3-Chloro-2-propene-1-ol + NAD <-> cis-3-Chloroallyl aldehyde + NADH + H+  (cytosol)
   Genes: gvh:HMPREF9231_0240 or gvg:HMPREF0421_20841
2. Reduced Ferredoxin:Acetylene Oxidoreductase (Atp-Hydrolysing), EC 1.18.6.1
   Ethyne + H2O + ATP + H+ + Reducedferredoxin <-> Ethylene + ADP + Phosphate + Oxidizedferredoxin  (cytosol)
   Genes: mdv:C5Q96_04625
Subsystem: Chloroalkane and chloroalkene degradation

1. Alcohol:Nad+ Oxidoreductase, EC 1.1.1.1
   (2-Naphthyl)methanol + NAD <-> 2-Naphthaldehyde + NADH + H+  (cytosol)
   Genes: gvh:HMPREF9231_0240 or gvg:HMPREF0421_20841
2. 1-Hydroxymethylnaphthalene:Nad+ Oxidoreductase, EC 1.1.1.1
   1-Naphthalenemethanol + NAD <-> 1-Naphthaldehyde + NADH + H+  (cytosol)
   Genes: gvh:HMPREF9231_0240 or gvg:HMPREF0421_20841
Subsystem: Naphthalene degradation

1. butanal dehydrogenase, EC 1.2.1.10, 1.2.1.57, 1.2.1.87
   Butanal + NAD + CoA <-> NADH + H+ + Butyryl-CoA  (cytosol)
   Genes: gvh:HMPREF9231_0240
2. 4-Hydroxybutanoate:NAD+ oxidoreductase, EC 1.1.1.61, 1.2.1.16
   4-Oxobutanoate + NADH + H+ <-> 4-Hydroxybutanoate + NAD  (cytosol)
   Genes: gva:HMPREF0424_0561
Subsystem: Butanoate metabolism

1. Cytosol Aminopeptidase, EC 3.4.11.1, 3.4.11.2, 3.4.11.23
   R-S-Cysteinylglycine + H2O <-> R-S-Alanine + Glycine  (cytosol)
   Genes: gvg:HMPREF0421_21190
2. L-cysteinylglycine dipeptidase, EC 3.4.11.1, 3.4.11.2, 3.4.11.23
   Cys-Gly + H2O <-> Glycine + L-Cysteine  (cytosol)
   Genes: gvg:HMPREF0421_21190
Subsystem: Glutathione metabolism

1. Trichloroethanol:NAD+ oxidoreductase, EC 1.1.1.1
   Chloral hydrate + NADH + H+ <-> Trichloroethanol + H2O + NAD  (cytosol)
   Genes: gvg:HMPREF0421_20841
Subsystem: Metabolism of xenobiotics by cytochrome P450

1. Retinol Dehydrogenase, EC 1.1.1.1, 1.1.1.105
   Retinol + NAD <-> Retinal + NADH + H+  (cytosol)
   Genes: gvg:HMPREF0421_20841
Subsystem: Retinol metabolism

1. rxn07824, EC 1.12.99.6, 1.2.7.1, 1.2.99.2
   2,4-Diamino-6-nitrotoluene <-> 2,4-Diamino-6-hydroxylaminotoluene  (cytosol)
   Genes: cthm:CFE_0172
Subsystem: Nitrotoluene degradation

1. Carbonic acid hydro-lyase, EC 4.2.1.1
   H+ + H2CO3 <-> H2O + CO2  (cytosol)
   Genes: gvh:HMPREF9231_0030
Subsystem: cyanate degradation

1. O3-Acetyl-L-serine acetate-lyase (adding hydrogen sulfide), EC 2.5.1.47
   O-Acetyl-L-serine + Selenide <-> Acetate + Selenocysteine  (cytosol)
   Genes: pfla:Pflav_073950
Subsystem: superpathway of seleno-compound metabolism

1. epsilon-Caprolactone lactonohydrolase, EC 3.1.1.-, 3.1.1.17
   2-Oxepanone + H2O -> 6-Hydroxyhexanoate + H+  (cytosol)
   Genes: lmoi:VV02_08280
Subsystem: Caprolactam degradation

1. (3S)-Citramalyl-Coa Pyruvate-Lyase (Acetyl-Coa-Forming), EC 4.1.3.24, 4.1.3.25
   L-Citramalyl-CoA <-> Pyruvate + Acetyl-CoA  (cytosol)
   Genes: bho:D560_1018
Subsystem: C5-Branched dibasic acid metabolism

1. 1-deoxy-1-imino-D-erythrose 4-phosphate synthase, EC 2.2.1.1
   Aminofructose 6-phosphate + ribose-5-phosphate <-> Iminoerythrose 4-phosphate + Sedoheptulose7-phosphate  (cytosol)
   Genes: gva:HMPREF0424_0902
Subsystem: Biosynthesis of ansamycins

1. delta2-isopentenyl-diphosphate:tRNA isopentenyltransferase, EC 2.5.1.75
   tRNA + DMAPP <-> tRNA containing 6-isopentenyladenosine + PPi  (cytosol)
   Genes: gva:HMPREF0424_1090
Subsystem: Zeatin biosynthesis

1. rxn45744_c
   16 Oxidized-ferredoxins + (2S)-2,3-bis{[(3R,7R,11R)-3,7,11,15-tetramethylhexadecyl]oxy}propyl phosphate <-> 2,3-Bis-O-(geranylgeranyl)glycerol 1-phosphate + 16 Reduced-ferredoxins + 16 H+  (cytosol)
Subsystem: archaetidylserine and archaetidylethanolamine biosynthesis

1. rxn45238_c
   L-Cysteine <-> (2R)-2-azaniumyl-4-{[(2R)-2-azaniumyl-2-carboxylatoethyl]sulfanyl}butanoate + H2S  (cytosol)
Subsystem: hydrogen sulfide biosynthesis II (mammalian)

1. R09048
   3 Cadaverine + 4 Pyruvate <-> 17-Oxosparteine + 3 H2O + 4 L-Alanine + H+  (cytosol)
2. R09049
   17-Oxosparteine <-> Lupanine  (cytosol)
Subsystem: Tropane, piperidine and pyridine alkaloid biosynthesis

1. rxn46162_c, EC 2.6.1.99
   Pyruvate + L-Tryptophan -> L-Alanine  (cytosol)
Subsystem: indolmycin biosynthesis

1. Acyl-Coa:Malonyl-Coa C-Acyltransferase (Decarboxylating, Oxoacyl- And Enoyl-Reducing, Thioester-Hydrolysing), EC 2.3.1.161
   11 NADPH + S-Adenosyl-L-methionine + Acetyl-CoA + 18 H+ + 8 Malonyl-CoA -> Dihydromonacolin L + 6 H2O + 11 NADP + 9 CoA + 8 CO2 + S-Adenosyl-homocysteine  (cytosol)
Subsystem: lovastatin biosynthesis

1. RXN0-6945
   H+ + Mercaptopyruvate <-> Pyruvate + H2S  (cytosol)
Subsystem: hydrogen sulfide biosynthesis I

1. Lysine Decarboxylase, EC 4.1.1.18
   L-Lysine + H+ -> CO2 + Cadaverine  (cytosol)
Subsystem: Lysine degradation

1. rxn47399_c, EC 2.6.1.85
   L-Glutamate -> L-Glutamine + Chorismate  (cytosol)
Subsystem: superpathway of chorismate metabolism

1. glycerol-3-phosphate acyltransferase (C18:0)
   Glycerol-3-phosphate + Stearoyl-[acyl-carrier protein] <-> 1-octadecanoyl-sn-glycerol 3-phosphate + ACP  (cytosol)
Subsystem: oleate biosynthesis III (cyanobacteria)

1. type III pantothenate kinase, EC 2.7.1.33
   ADP + H+ -> ATP + PAN  (cytosol)
Subsystem: superpathway of coenzyme A biosynthesis III (mammals)

1. long-chain-fatty-acid-[acyl-carrier-protein] ligase (18:0)
   ATP + ocdca + ACP <-> PPi + AMP + H+ + Stearoyl-[acyl-carrier protein]  (cytosol)
Subsystem: heptadecane biosynthesis

1. NITROGENASE-RXN, EC 1.18.6.1
   16 H2O + 16 ATP + N2 + 8 Reduced-ferredoxins <-> 16 ADP + 16 Phosphate + 2 NH3 + 6 H+ + H2 + 8 Oxidized-ferredoxins  (cytosol)
Subsystem: nitrogen fixation I (ferredoxin)

1. bifurcating [FeFe] hydrogenase, EC 1.12.1.4
   NAD + 2 H2 + 2 Oxidized-ferredoxins <-> NADH + 3 H+ + 2 Reduced-ferredoxins  (cytosol)
Subsystem: hydrogen production I

1. L-Histidine Carboxy-Lyase (Histamine-Forming), EC 4.1.1.22, 4.1.1.28
   H+ + L-Histidine -> Histamine + CO2  (cytosol)
Subsystem: Histidine metabolism